One subsystem of Model Exported from COBRA Toolbox (sysbiolux/ISB705MetabolicNetworkModeling), a genome-scale metabolic model of Arabidopsis thaliana: 74 reactions and 26 genes.

reaction | equation | compartment | EC | gene rule | PMID
nucleoside diphosphate kinase 1 (NDK1) | ATP_c + UDP <=> ADP_c + UTP_c | unknownCompartment3 | 2.7.4.6 | AT4G23900 or NDPK2 [AT5G63310] | -
nucleoside diphosphate kinase 1 (NDK1) | ATP_c + CDP <=> ADP_c + CTP_c | unknownCompartment3 | 2.7.4.6 | AT4G23900 or NDPK2 [AT5G63310] | -
nucleoside diphosphate kinase 1 (NDK1) | ATP_c + dTDP <=> ADP_c + dTTP_c | unknownCompartment3 | 2.7.4.6 | AT4G23900 or NDPK2 [AT5G63310] | -
thymidylate kinase - like protein | ATP_c + dTMP <=> ADP_c + dTDP | unknownCompartment3 | 2.7.4.12, 2.7.4.9 | - | -
thymidylate kinase - like protein | ATP_c + dUMP <=> ADP_c + dUDP | unknownCompartment3 | 2.7.4.4, 2.7.4.9 | - | -
nucleoside diphosphate kinase 1 (NDK1) | ATP_c + dCDP <=> ADP_c + dCTP_c | unknownCompartment3 | 2.7.4.6 | AT4G23900 or NDPK2 [AT5G63310] | -
nucleoside diphosphate kinase 1 (NDK1) | ATP_c + dUDP <=> ADP_c + dUTP | unknownCompartment3 | 2.7.4.6 | AT4G23900 or NDPK2 [AT5G63310] | -
ATP:nucleoside-phosphate phosphotransferase | ATP_c + UMP <=> ADP_c + UDP | unknownCompartment3 | 2.7.4.14, 2.7.4.22 | AT3G18680 or PYR6 [AT5G26667] | -
uridine monophosphate kinase | ATP_c + CMP <=> ADP_c + CDP | unknownCompartment3 | 2.7.4.14 | PYR6 [AT5G26667] | -
ribonucleoside-diphosphate reductase small chain, putative / ribonucleotide reductase, putative | CDP + Thioredoxin => H2O_c + Oxidized thioredoxin + dCDP | unknownCompartment3 | 1.17.4.1 | RNR1 [AT2G21790] or RNR2A [AT3G23580] or TSO2 [AT3G27060] | -
acid phosphatase survival protein SurE, putative | CMP + H2O_c => Cytidine + Orthophosphate_c | unknownCompartment3 | 3.1.3.5 | AT1G72880 or AT4G14930 | -
cytidine deaminase (CDD) / cytidine aminohydrolase | Cytidine + H2O_c => NH3_c + Uridine | unknownCompartment3 | 3.5.4.5 | CDA1 [AT2G19570] | -
CTP synthase, putative / UTP--ammonia ligase, putative | ATP_c + NH3_c + UTP_c => ADP_c + CTP_c + Orthophosphate_c | unknownCompartment3 | 6.3.4.2 | AT1G30820 or AT2G34890 or emb2742 [AT3G12670] | -
CTP diphosphohydrolase | CTP_c + H2O_c => CDP + Orthophosphate_c | unknownCompartment3 | - | - | -
CDP diphosphohydrolase | CDP + H2O_c => CMP + Orthophosphate_c | unknownCompartment3 | - | - | -
Uridine:orthophosphate ribosyltransferase | Orthophosphate_c + Uridine <=> Uracil + alpha-D-Ribose 1-phosphate | unknownCompartment3 | - | - | -
uracil phosphoribosyltransferase, putative / UMP pyrophosphorylase, putative / UPRTase, putative | Pyrophosphate_c + UMP <=> 5-Phospho-alpha-D-ribose 1-diphosphate + Uracil | unknownCompartment3 | 2.4.2.9 | UPP [AT3G53900] | -
uridine 5'-monophosphate synthase / UMP synthase (PYRE-F) (UMPS) | Orotidine 5'-phosphate + Pyrophosphate_c <=> 5-Phospho-alpha-D-ribose 1-diphosphate + Orotate | unknownCompartment3 | 2.4.2.10, 4.1.1.23, 4.1.1.23 | AT3G54470 | -
dihydroorotate dehydrogenase precursor (dihydroorotate oxidase) (sp|P32746) | (S)-Dihydroorotate + Oxygen_c <=> H2O2 + Orotate | unknownCompartment3 | 1.3.3.1, 1.3.99.11 | - | -
tRNA pseudouridine synthase family protein | D-Ribose 5-phosphate + Uracil <=> H2O_c + Pseudouridine 5'-phosphate | unknownCompartment3 | 4.2.1.70 | - | -
CTP synthase, putative / UTP--ammonia ligase, putative | ATP_c + H2O_c + L-Glutamine_c + UTP_c => ADP_c + CTP_c + L-Glutamate_c + Orthophosphate_c | unknownCompartment3 | 6.3.4.2 | AT1G30820 or AT2G34890 or emb2742 [AT3G12670] | -
Cytidine:orthophosphate alpha-D-ribosyltransferase | Cytidine + Orthophosphate_c <=> Cytosine + alpha-D-Ribose 1-phosphate | unknownCompartment3 | - | - | -
Cytosine aminohydrolase | Cytosine + H2O_c => NH3_c + Uracil | unknownCompartment3 | - | - | -
beta-ureidopropionase | 3-Ureidopropionate + H2O_c <=> CO2_c + NH3_c + beta-Alanine | unknownCompartment3 | 3.5.1.6 | BETA-UP [AT5G64370] | -
5,6-Dihydrouracil:NADP+ oxidoreductase | 5,6-Dihydrouracil + NADP+ <=> H+_c + NADPH + Uracil | unknownCompartment3 | - | - | -
thioredoxin reductase 2 / NADPH-dependent thioredoxin reductase 2 (NTR2) | H+_c + NADPH + Oxidized thioredoxin => NADP+ + Thioredoxin | unknownCompartment3 | 1.8.1.9 | NTRB [AT4G35460] | -
ribonucleoside-diphosphate reductase small chain, putative / ribonucleotide reductase, putative | Thioredoxin + UDP => H2O_c + Oxidized thioredoxin + dUDP | unknownCompartment3 | 1.17.4.1 | RNR1 [AT2G21790] or RNR2A [AT3G23580] or TSO2 [AT3G27060] | -
carbamoyl-phosphate synthase family protein | 2 ATP_c + H2O_c + HCO3- + L-Glutamine_c => 2 ADP_c + Carbamoyl phosphate + L-Glutamate_c + Orthophosphate_c | unknownCompartment3 | 6.3.5.5 | CARA [AT3G27740] | -
aspartate carabmoyltransferase, chloroplast / aspartate transcarbamylase / ATCase (PYRB) | Carbamoyl phosphate + L-Aspartate_c => N-Carbamoyl-L-aspartate + Orthophosphate_c | unknownCompartment3 | 2.1.3.2 | PYRB [AT3G20330] | -
amidohydrolase family protein | (S)-Dihydroorotate + H2O_c <=> N-Carbamoyl-L-aspartate | unknownCompartment3 | 3.5.2.3 | ALN [AT4G04955] | -
deoxyuridine:orthophosphate 2-deoxy-D-ribosyltransferase | Deoxyuridine + Orthophosphate_c <=> 2-Deoxy-D-ribose 1-phosphate + Uracil | unknownCompartment3 | - | - | -
acid phosphatase survival protein SurE, putative | H2O_c + UMP => Orthophosphate_c + Uridine | unknownCompartment3 | 3.1.3.5 | AT1G72880 or AT4G14930 | -
ATP:uridine 5'-phosphotransferase | ATP_c + Uridine => ADP_c + UMP | unknownCompartment3 | - | - | -
UTP:uridine 5'-phosphotransferase | UTP_c + Uridine => UDP + UMP | unknownCompartment3 | - | - | -
GTP:uridine 5'-phosphotransferase | GTP_c + Uridine => GDP + UMP | unknownCompartment3 | - | - | -
ITP:uridine 5'-phosphotransferase | ITP + Uridine => IDP + UMP | unknownCompartment3 | - | - | -
dATP:uridine 5'-phosphotransferase | Uridine + dATP_c => UMP + dADP | unknownCompartment3 | - | - | -
dGTP:uridine 5'-phosphotransferase | Uridine + dGTP_c => UMP + dGDP | unknownCompartment3 | - | - | -
dTTP:uridine 5'-phosphotransferase | Uridine + dTTP_c => UMP + dTDP | unknownCompartment3 | - | - | -
dTDP diphosphohydrolase | H2O_c + dTDP => Orthophosphate_c + dTMP | unknownCompartment3 | - | - | -
acid phosphatase survival protein SurE, putative | H2O_c + dTMP => Orthophosphate_c + Thymidine | unknownCompartment3 | 3.1.3.35, 3.1.3.5 | - | -
thymidine kinase, putative | ATP_c + Thymidine => ADP_c + dTMP | unknownCompartment3 | 2.7.1.21 | TK1a [AT3G07800] or TK1b [AT5G23070] | -
bifunctional dihydrofolate reductase-thymidylate synthase 1 / DHFR-TS (THY-1) | 5,10-Methylenetetrahydrofolate + dUMP <=> Dihydrofolate + dTMP | unknownCompartment3 | 1.5.1.3, 2.1.1.45, 1.5.1.3 | THY-1 [AT2G16370] | -
dCTP:uridine 5'-phosphotransferase | Uridine + dCTP_c => UMP + dCDP | unknownCompartment3 | - | - | -
dUTP:uridine 5'-phosphotransferase | Uridine + dUTP => UMP + dUDP | unknownCompartment3 | - | - | -
Uridine ribohydrolase | H2O_c + Uridine => D-Ribose + Uracil | unknownCompartment3 | - | - | -
cytidine/deoxycytidylate deaminase family protein | H2O_c + dCMP => NH3_c + dUMP | unknownCompartment3 | 3.5.4.12 | AT3G48540 | -
5'-nucleotidase (dUMP) | H2O_c + dUMP => Deoxyuridine + Orthophosphate_c | unknownCompartment3 | - | - | -
thymidine kinase, putative | ATP_c + Deoxyuridine => ADP_c + dUMP | unknownCompartment3 | 2.7.1.21 | TK1a [AT3G07800] or TK1b [AT5G23070] | -
acid phosphatase survival protein SurE, putative | H2O_c + dCMP => Deoxycytidine + Orthophosphate_c | unknownCompartment3 | 3.1.3.5 | AT1G72880 or AT4G14930 | -
cytidine deaminase (CDD) / cytidine aminohydrolase | Deoxycytidine + H2O_c => Deoxyuridine + NH3_c | unknownCompartment3 | 3.5.4.14, 3.5.4.5 | - | -
ATP:deoxycitidine 5'-phosphotransferase | ATP_c + Deoxycytidine => ADP_c + dCMP | unknownCompartment3 | - | - | -
uridylate kinase , uridine monophosphate kinase , UMP kinase (PYR6) | ATP_c + dCMP => ADP_c + dCDP | unknownCompartment3 | 2.7.4.14 | PYR6 [AT5G26667] | -
deoxyuridine 5'-triphosphate nucleotidohydrolase family | H2O_c + dUTP => Pyrophosphate_c + dUMP | unknownCompartment3 | 3.6.1.19, 3.6.1.23 | AT4G13720 | -
dihydropyrimidinase | 5,6-Dihydrouracil + H2O_c <=> 3-Ureidopropionate | unknownCompartment3 | 3.5.2.2 | PYD2 [AT5G12200] | -
dihydropyrimidinase | 5,6-Dihydrothymine + H2O_c <=> 3-Ureidoisobutyrate | unknownCompartment3 | 3.5.2.2 | PYD2 [AT5G12200] | -
beta-ureidopropionase | 3-Ureidoisobutyrate + H2O_c => 3-Aminoisobutanoate + CO2_c + NH3_c | unknownCompartment3 | 3.5.1.6 | BETA-UP [AT5G64370] | -
inosine triphosphate pyrophosphatase, putative, HAM1 family protein | H2O_c + UTP_c => Pyrophosphate_c + UMP | unknownCompartment3 | 3.6.1.19 | AT4G13720 | -
nucleoside-diphosphatase | H2O_c + UDP => Orthophosphate_c + UMP | unknownCompartment3 | 3.6.1.6 | - | -
UTP diphosphohydrolase | H2O_c + UTP_c => Orthophosphate_c + UDP | unknownCompartment3 | - | - | -
dTTP nucleotidohydrolase | H2O_c + dTTP_c => Orthophosphate_c + dTDP | unknownCompartment3 | - | - | -
5,6-Dihydrothymine:NADP+ oxidoreductase | 5,6-Dihydrothymine + NADP+ <=> H+_c + NADPH + Thymine | unknownCompartment3 | - | - | -
ATP:cytidine 5'-phosphotransferase | ATP_c + Cytidine => ADP_c + CMP | unknownCompartment3 | - | - | -
UTP:cytidine 5'-phosphotransferase | Cytidine + UTP_c => CMP + UDP | unknownCompartment3 | - | - | -
GTP:cytidine 5'-phosphotransferase | Cytidine + GTP_c => CMP + GDP | unknownCompartment3 | - | - | -
ITP:cytidine 5'-phosphotransferase | Cytidine + ITP => CMP + IDP | unknownCompartment3 | - | - | -
dATP:cytidine 5'-phosphotransferase | Cytidine + dATP_c => CMP + dADP | unknownCompartment3 | - | - | -
dGTP:cytidine 5'-phosphotransferase | Cytidine + dGTP_c => CMP + dGDP | unknownCompartment3 | - | - | -
dTTP:cytidine 5'-phosphotransferase | Cytidine + dTTP_c => CMP + dTDP | unknownCompartment3 | - | - | -
dCTP:cytidine 5'-phosphotransferase | Cytidine + dCTP_c => CMP + dCDP | unknownCompartment3 | - | - | -
dUTP:cytidine 5'-phosphotransferase | Cytidine + dUTP => CMP + dUDP | unknownCompartment3 | - | - | -
Uridine triphosphate:AMP phosphotransferase | AMP_c + UTP_c => ADP_c + UDP | unknownCompartment3 | - | - | -
carbamoyl-phosphate synthase family protein | 2 ATP_m + H2O_m + HCO3- + L-Glutamine_m => 2 ADP_m + Carbamoyl phosphate + L-Glutamate_m + Orthophosphate_m | unknownCompartment5 | 6.3.5.5 | CARA [AT3G27740] | -
uridine 5'-monophosphate synthase / UMP synthase (PYRE-F) (UMPS) | Orotidine 5'-phosphate => CO2_c + UMP | unknownCompartment3 | 2.4.2.10, 4.1.1.23, 4.1.1.23 | AT3G54470 | -

Genes: AT4G23900, NDPK2, AT1G72880, AT4G14930, AT1G30820, AT2G34890, emb2742, CARA, BETA-UP, AT3G54470, UPP, PYRB, TK1a, TK1b, AT3G48540, CDA1, ALN, NTRB, RNR1, RNR2A, TSO2, AT4G13720, THY-1, PYD2, AT3G18680, PYR6

Subsystem: Pyrimidine metabolism